Lactobacillus amylovorus CAG:719 (Tjmoutinho/Lactobacillus): Pyrimidine metabolism
Organism: Lactobacillus amylovorus CAG:719
35 reactions and 32 genes.
The model file names no subsystems; reactions are grouped by the subsystem or pathway that their identifiers have in BiGG, VMH, KEGG or MetaCyc, so a group may be only a fragment of its pathway.

1. ATP:CMP phosphotransferase (rxn00364_c), EC 2.7.4.14, 2.7.4.25
   ATP + CMP + H+ <-> ADP + CDP  (cytosol)
   Genes: 1263084_._3_._peg_._1879

2. 2'-Deoxycytidine diphosphate:oxidized-thioredoxin 2'-oxidoreductase (rxn06076_c), EC 1.17.4.1
   CDP + trdrd -> H2O + dCDP + trdox  (cytosol)
   Genes: 1263084_._3_._peg_._1268

3. ATP:dCMP phosphotransferase (rxn01219_c), EC 2.7.4.14, 2.7.4.25
   ATP + H+ + dCMP <-> ADP + dCDP  (cytosol)
   Genes: 1263084_._3_._peg_._1879

4. NADPH:oxidized-thioredoxin oxidoreductase (rxn05289_c), EC 1.6.4.5, 1.8.1.9
   NADPH + H+ + trdox <-> NADP + trdrd  (cytosol)
   Genes: 1263084_._3_._peg_._30 or 1263084_._3_._peg_._885

5. 2'-Deoxyuridine 5'-triphosphate:oxydized-thioredoxin 2'-oxidoreductase (rxn05235_c), EC 1.17.4.2
   CTP + trdrd -> H2O + dCTP + trdox  (cytosol)
   Genes: 1263084_._3_._peg_._1353

6. 2'-Deoxyuridine 5'-triphosphate:oxydized-thioredoxin 2'-oxidoreductase (rxn05236_c), EC 1.17.4.2
   UTP + trdrd -> H2O + dUTP + trdox  (cytosol)
   Genes: 1263084_._3_._peg_._1353

7. dUTP nucleotidohydrolase (rxn01519_c), EC 3.6.1.19, 3.6.1.23
   H2O + dUTP -> PPi + 2 H+ + dUMP  (cytosol)
   Genes: 1263084_._3_._peg_._126

8. ATP:deoxyuridine 5'-phosphotransferase (rxn01518_c), EC 2.7.1.21
   ATP + Deoxyuridine <-> ADP + H+ + dUMP  (cytosol)
   Genes: 1263084_._3_._peg_._1155

9. ATP:dUMP phosphotransferase (rxn01517_c), EC 2.7.4.4, 2.7.4.9
   ATP + H+ + dUMP <-> ADP + dUDP  (cytosol)
   Genes: 1263084_._3_._peg_._804

10. 5,10-Methylenetetrahydrofolate:dUMP C-methyltransferase (rxn01520_c), EC 2.1.1.45
   5-10-Methylenetetrahydrofolate + dUMP -> dTMP + Dihydrofolate  (cytosol)
   Genes: 1263084_._3_._peg_._424

11. ATP:thymidine 5'-phosphotransferase (rxn01143_c), EC 2.7.1.21
   ATP + Thymidine <-> ADP + H+ + dTMP  (cytosol)
   Genes: 1263084_._3_._peg_._1155

12. ATP:dTMP phosphotransferase (rxn01513_c), EC 2.7.4.12, 2.7.4.13, 2.7.4.9
   ATP + H+ + dTMP <-> ADP + dTDP  (cytosol)
   Genes: 1263084_._3_._peg_._89

13. 2'-Deoxyuridine 5'-diphosphate:oxidized-thioredoxin 2'-oxidoreductase (rxn06075_c), EC 1.17.4.1
   UDP + trdrd -> H2O + dUDP + trdox  (cytosol)
   Genes: 1263084_._3_._peg_._1268

14. dCMP aminohydrolase (rxn01217_c), EC 3.5.4.12
   H2O + H+ + dCMP -> NH3 + dUMP  (cytosol)
   Genes: 1263084_._3_._peg_._446

15. Orotidine-5'-phosphate:diphosphate phospho-alpha-D-ribosyl-transferase (rxn01362_c), EC 2.4.2.10
   PRPP + Orotate -> PPi + H+ + Orotidylic acid  (cytosol)
   Genes: 1263084_._3_._peg_._851 or 1263084_._3_._peg_._543

16. orotidine-5'-phosphate carboxy-lyase (UMP-forming) (rxn00710_c), EC 4.1.1.23
   H+ + Orotidylic acid -> CO2 + UMP  (cytosol)
   Genes: 1263084_._3_._peg_._850

17. GTP:uridine 5'-phosphotransferase (rxn00713_c), EC 2.7.1.48
   GTP + Uridine <-> GDP + H+ + UMP  (cytosol)
   Genes: 1263084_._3_._peg_._975

18. ATP:UMP phosphotransferase (rxn00119_c), EC 2.7.4.14, 2.7.4.22, 2.7.4.4
   ATP + H+ + UMP <-> ADP + UDP  (cytosol)
   Genes: 1263084_._3_._peg_._153 or 1263084_._3_._peg_._804

19. ATP:uridine 5'-phosphotransferase (rxn00709_c), EC 2.7.1.48
   ATP + Uridine <-> ADP + H+ + UMP  (cytosol)
   Genes: 1263084_._3_._peg_._975

20. ITP:uridine 5'-phosphotransferase (rxn00715_c), EC 2.7.1.48
   ITP + Uridine <-> H+ + IDP + UMP  (cytosol)
   Genes: 1263084_._3_._peg_._975

21. ITP:cytidine 5'-phosphotransferase (rxn00707_c), EC 2.7.1.48
   ITP + Cytidine <-> CMP + H+ + IDP  (cytosol)
   Genes: 1263084_._3_._peg_._1879

22. (S)-Dihydroorotate amidohydrolase (rxn01465_c), EC 3.5.2.3
   H2O + S-Dihydroorotate <-> H+ + N-Carbamoyl-L-aspartate  (cytosol)
   Genes: 1263084_._3_._peg_._846

23. GTP:cytidine 5'-phosphotransferase (rxn00369_c), EC 2.7.1.-, 2.7.1.48
   GTP + Cytidine <-> GDP + CMP + H+  (cytosol)
   Genes: 1263084_._3_._peg_._975

24. 2',3'-Cyclic CMP 3'-nucleotidohydrolase (rxn02762_c), EC 3.1.4.16
   H2O + 2',3'-Cyclic CMP -> H+ + 3'-CMP  (cytosol)
   Genes: 1263084_._3_._peg_._1866

25. 2',3'-Cyclic UMP 3'-nucleotidohydrolase (rxn02522_c), EC 3.1.4.16
   H2O + 2',3'-Cyclic UMP -> H+ + 3'-UMP  (cytosol)
   Genes: 1263084_._3_._peg_._1866

26. uracil hydro-lyase (adding D-ribose 5-phosphate;pseudouridine-5'-phosphate-forming) (rxn00776_c), EC 3.2.-.-, 4.2.1.70
   Uracil + ribose-5-phosphate -> H2O + Pseudouridine 5'-phosphate  (cytosol)
   Genes: 1263084_._3_._peg_._1876 and 1263084_._3_._peg_._194 and 1263084_._3_._peg_._728

27. UMP:diphosphate phospho-alpha-D-ribosyltransferase (rxn00711_c), EC 2.4.2.9
   Uracil + PRPP -> PPi + H+ + UMP  (cytosol)
   Genes: (1263084_._3_._peg_._848 or 1263084_._3_._peg_._989) and 1263084_._3_._peg_._1151

28. UTP:L-glutamine amido-ligase (ADP-forming) (rxn00412_c), EC 6.3.4.2
   H2O + ATP + L-Glutamine + UTP -> ADP + Phosphate + L-Glutamate + CTP + 2 H+  (cytosol)
   Genes: 1263084_._3_._peg_._468

29. UTP:ammonia ligase(ADP-forming) (rxn00410_c), EC 6.3.4.2
   ATP + NH3 + UTP <-> ADP + Phosphate + CTP + 2 H+  (cytosol)
   Genes: 1263084_._3_._peg_._468

30. hydrogen-carbonate:L-glutamine amido-ligase (ADP-forming, carbamate-phosphorylating) (rxn00414_c), EC 6.3.5.5
   H2O + 2 ATP + L-Glutamine + H2CO3 -> 2 ADP + Phosphate + L-Glutamate + 2 H+ + Carbamoylphosphate  (cytosol)
   Genes: (1263084_._3_._peg_._729 or 1263084_._3_._peg_._845) and (1263084_._3_._peg_._730 or 1263084_._3_._peg_._843 or 1263084_._3_._peg_._844)

31. Carbamoyl-phosphate:L-aspartate carbamoyltransferase (rxn01018_c), EC 2.1.3.2
   L-Aspartate + Carbamoylphosphate -> Phosphate + H+ + N-Carbamoyl-L-aspartate  (cytosol)
   Genes: 1263084_._3_._peg_._847

32. ATP:cytidine 5'-phosphotransferase (rxn00365_c), EC 2.7.1.-, 2.7.1.213, 2.7.1.48
   ATP + Cytidine <-> ADP + CMP + H+  (cytosol)
   Genes: 1263084_._3_._peg_._975

33. UTP:cytidine 5'-phosphotransferase (rxn00368_c), EC 2.7.1.48
   UTP + Cytidine <-> UDP + CMP + H+  (cytosol)
   Genes: 1263084_._3_._peg_._975

34. Deoxycytidine aminohydrolase (rxn01800_c), EC 3.5.4.14, 3.5.4.5
   H2O + H+ + Deoxycytidine -> NH3 + Deoxyuridine  (cytosol)
   Genes: 1263084_._3_._peg_._812

35. Cytidine aminohydrolase (rxn01368_c), EC 3.5.4.5
   H2O + H+ + Cytidine -> NH3 + Uridine  (cytosol)
   Genes: 1263084_._3_._peg_._812

Genes: 1263084_._3_._peg_._1879, 1263084_._3_._peg_._1353, 1263084_._3_._peg_._850, 1263084_._3_._peg_._446, 1263084_._3_._peg_._851, 1263084_._3_._peg_._543, 1263084_._3_._peg_._846, 1263084_._3_._peg_._975, 1263084_._3_._peg_._1866, 1263084_._3_._peg_._1155, 1263084_._3_._peg_._1876, 1263084_._3_._peg_._194, 1263084_._3_._peg_._728, 1263084_._3_._peg_._848, 1263084_._3_._peg_._989, 1263084_._3_._peg_._1151, 1263084_._3_._peg_._468, 1263084_._3_._peg_._847, 1263084_._3_._peg_._729, 1263084_._3_._peg_._845, 1263084_._3_._peg_._730, 1263084_._3_._peg_._843, 1263084_._3_._peg_._844, 1263084_._3_._peg_._804, 1263084_._3_._peg_._812, 1263084_._3_._peg_._1268, 1263084_._3_._peg_._153, 1263084_._3_._peg_._126, 1263084_._3_._peg_._89, 1263084_._3_._peg_._30, 1263084_._3_._peg_._885, 1263084_._3_._peg_._424